Inositol phosphate metabolism in Salmonella enterica subsp. enterica serovar Javiana str. CFSAN001992
Subsystem of Path2Models BMID000000142227, a genome-scale metabolic model of Salmonella enterica subsp. enterica serovar Javiana str. CFSAN001992. It holds 5 reactions and 5 genes.
The model assigns no subsystems; reactions are grouped by the KEGG pathway of their KEGG reaction, so a group may be only a fragment of its pathway. Arrows are two-way because the pipeline did not curate directions.

reaction | equation | compartment | EC | gene rule | PMID
D-glyceraldehyde-3-phosphate aldose-ketose-isomerase | glycerone phosphate <-> D-glyceraldehyde 3-phosphate | intracellular | 5.3.1.1 | CFSAN001992_13285 or MetaCyc_GH9O_5045_MONOMER | -
1D-myo-Inositol 4-phosphate phosphohydrolase | H2O + 1D-myo-inositol 4-phosphate(2-) <-> myo-inositol + phosphate | intracellular | 3.1.3.25 | CFSAN001992_20810 | -
1D-myo-Inositol 3-phosphate phosphohydrolase | H2O + 1D-myo-inositol 3-phosphate(2-) <-> myo-inositol + phosphate | intracellular | 3.1.3.25 | CFSAN001992_20810 or MetaCyc_GH9O_383_MONOMER | -
1D-myo-Inositol 1-phosphate phosphohydrolase | H2O + 1D-myo-inositol 1-phosphate(2-) <-> myo-inositol + phosphate | intracellular | 3.1.3.25 | CFSAN001992_20810 or MetaCyc_GH9O_383_MONOMER or MetaCyc_GH9O_2429_MONOMER | -
1D-myo-inositol-3-phosphate lyase (isomerizing) | beta-D-glucose 6-phosphate(2-) <-> 1D-myo-inositol 3-phosphate(2-) | intracellular | 5.5.1.4 | - | -